Path2Models BMID000000140467: Reactions with no subsystem (part 2 of 6)
Organism: Marinomonas mediterranea (strain ATCC 700492 / JCM 21426 / NBRC 103028 / MMB-1)
849 reactions and 602 genes.

147. 2-(2-(R)-Hydroxypropylthio)ethanesulfonate dehydrogenase, EC 1.1.1.268
   H(+) + NADH(2-) + 2-oxopropyl-CoM(1-) <=> (R)-2-hydroxypropyl-CoM(1-) + NAD(+)  (intracellular)
   Genes: MetaCyc_GCPW_3611_MONOMER

148. (R)-2-hydroxypropyl-CoM:2-mercaptoethanesulfonate lyase (epoxyalkane-ring-forming), EC 4.4.1.23
   (R)-1,2-epoxypropane + coenzyme M <=> (R)-2-hydroxypropyl-CoM(1-)  (intracellular)
   Genes: MetaCyc_GCPW_1946_MONOMER

149. alkene,NADH:oxygen oxidoreductase, EC 1.14.13.69
   H2O + (S)-1,2-epoxypropane + NAD(+) <=> H(+) + NADH(2-) + propene + dioxygen  (intracellular)
   Genes: MetaCyc_GCPW_2462_MONOMER

150. alkene,NADH:oxygen oxidoreductase, EC 1.14.13.69
   H2O + (R)-1,2-epoxypropane + NAD(+) <=> H(+) + NADH(2-) + propene + dioxygen  (intracellular)
   Genes: MetaCyc_GCPW_2462_MONOMER

151. 2-(2-(S)-Hydroxypropylthio)ethanesulfonate dehydrogenase, EC 1.1.1.269
   H(+) + NADH(2-) + 2-oxopropyl-CoM(1-) <=> (S)-2-hydroxypropyl-CoM(1-) + NAD(+)  (intracellular)
   Genes: MetaCyc_GCPW_784_MONOMER

152. (S)-2-hydroxypropyl-CoM:2-mercaptoethanesulfonate lyase (epoxyalkane-ring-forming), EC 4.4.1.23
   (S)-1,2-epoxypropane + coenzyme M <=> (S)-2-hydroxypropyl-CoM(1-)  (intracellular)
   Genes: MetaCyc_GCPW_1946_MONOMER

153. MNXR23954_i, EC 1.3.1.9
   H(+) + NADH(2-) + a trans hexadecenoyl-[acp] <=> a palmitoyl-[acp] + NAD(+)  (intracellular)

154. MNXR37887_i, EC 3.1.2.14
   H2O + a palmitoyl-[acp] <=> H(+) + palmitate + holo-[acyl-carrier protein]  (intracellular)

155. MNXR54932_i, EC 6.2.1.20
   ATP + laurate + holo-[acyl-carrier protein] <=> diphosphate(3-) + AMP + a dodecanoyl-[acp]  (intracellular)
   Genes: MetaCyc_GCPW_980_MONOMER

156. MNXR23952_i, EC 1.3.1.9
   H(+) + NADH(2-) + a trans dodec-2-enoyl-[acp] <=> a dodecanoyl-[acp] + NAD(+)  (intracellular)

157. MNXR37884_i, EC 2.3.1.41
   CO(2) + a 3-oxo-myristoyl-[acp] + holo-[acyl-carrier protein] <=> a dodecanoyl-[acp] + a malonyl-[acp]  (intracellular)
   Genes: MetaCyc_GCPW_289_MONOMER

158. MNXR37790_i
   a 3-oxo-petroslinoyl-[acp] + CO(2) + holo-[acyl-carrier protein] <=> a Δ4-hexadecenoyl-[acp] + a malonyl-[acp]  (intracellular)

159. MNXR19386_i, EC 2.3.1.180
   CoA + CO(2) + an acetoacetyl-[acp] <=> acetyl-CoA(4-) + a malonyl-[acp]  (intracellular)
   Genes: MetaCyc_GCPW_184_MONOMER or MetaCyc_GCPW_2097_MONOMER

160. MNXR62388_i, EC 2.3.1.180
   a 3-oxo-glutaryl-[acp] methyl ester + CoA + CO(2) <=> a malonyl-[acp] + malonyl-CoA methyl ester  (intracellular)
   Genes: MetaCyc_GCPW_184_MONOMER or MetaCyc_GCPW_2097_MONOMER

161. MNXR64010_i, EC 2.3.1.179
   a cis,cis-delta11,29-C48:2-[acp] + a malonyl-[acp] <=> a cis,cis-delta13,31-3-oxo-C50:2-[acp] + CO(2) + holo-[acyl-carrier protein]  (intracellular)
   Genes: MetaCyc_GCPW_24_MONOMER or MetaCyc_GCPW_2064_MONOMER

162. MNXR64011_i, EC 1.1.1.100
   H(+) + a cis,cis-delta13,31-3-oxo-C50:2-[acp] + NADPH <=> a cis,cis-delta13,31-3-hydroxy C50:2-[acp] + NADP(+)  (intracellular)
   Genes: MetaCyc_GCPW_2062_MONOMER or MetaCyc_GCPW_133_MONOMER or MetaCyc_GCPW_167_MONOMER or MetaCyc_GCPW_784_MONOMER or MetaCyc_GCPW_1661_MONOMER or MetaCyc_GCPW_1665_MONOMER or MetaCyc_GCPW_1699_MONOMER or MetaCyc_GCPW_1701_MONOMER or MetaCyc_GCPW_1728_MONOMER or MetaCyc_GCPW_3189_MONOMER or MetaCyc_GCPW_3428_MONOMER or MetaCyc_GCPW_3707_MONOMER or MetaCyc_GCPW_3970_MONOMER

163. n-alkanal:NADP+ 2-oxidoreductase, EC 1.3.1.74
   H(+) + a 2-alkenal + NADPH <=> an n-alkanal + NADP(+)  (intracellular)
   Genes: MetaCyc_GCPW_2364_MONOMER

164. RXN-13991
   a 7,8-dihydroxy-long-chain acyl-[acp]: + dioxygen + a reduced flavodoxin <=> 7-oxoheptanoyl-[acyl-carrier-protein]: + an n-alkanal + 2 H2O + an oxidized flavodoxin  (intracellular)

165. RXN-13834
   acyl-[acyl-carrier protein] + 2 a reduced flavodoxin + 3 dioxygen <=> a pimelyl-[acp] + an n-alkanal + 2 an oxidized flavodoxin + 3 H2O + H(+)  (intracellular)

166. RXN-13837
   7-oxoheptanoyl-[acyl-carrier-protein]: + an oxidized flavodoxin + H2O <=> a pimelyl-[acp] + a reduced flavodoxin + H(+)  (intracellular)

167. MNXR21513_i, EC 3.1.1.85
   H(+) + a pimelyl-[acp] + methanol <=> a pimelyl-[acp] methyl ester + H2O  (intracellular)

168. MNXR21512_i, EC 1.3.1.10
   H(+) + an enoylpimelyl-[acp] methyl ester + NADPH <=> a pimelyl-[acp] methyl ester + NADP(+)  (intracellular)

169. RXN-14023
   glycolaldehyde + H(+) + NADPH <=> ethylene glycol + NADP(+)  (intracellular)
   Genes: MetaCyc_GCPW_965_MONOMER or MetaCyc_GCPW_1352_MONOMER or MetaCyc_GCPW_2258_MONOMER or MetaCyc_GCPW_3888_MONOMER

170. MNXR62516_i, EC 1.2.1.-
   H(+) + H(+) + apo-4'-lycopenoate + NADPH <=> apo-4'-lycopenal + H2O + NADP(+)  (intracellular)
   Genes: MetaCyc_GCPW_965_MONOMER or MetaCyc_GCPW_1352_MONOMER or MetaCyc_GCPW_2258_MONOMER or MetaCyc_GCPW_3888_MONOMER

171. MNXR27544_i, EC 1.14.13.84
   H2O + 4-hydroxyphenylacetate + NADP(+) <=> 4'-hydroxyacetophenone + dioxygen + NADPH  (intracellular)
   Genes: MetaCyc_GCPW_1697_MONOMER

172. MNXR22261_i, EC 1.4.3.19
   H(+) + 2-iminoacetate + hydrogen peroxide <=> glycine + dioxygen  (intracellular)

173. MNXR20389_i, EC 1.4.4.2
   glycine + a [glycine-cleavage complex H protein] N6-lipoyl-L-lysine <=> a [glycine-cleavage complex H protein] N6-aminomethyldihydrolipoyl-L-lysine + CO(2)  (intracellular)

174. MNXR20390_i, EC 2.1.2.10
   a [glycine-cleavage complex H protein] N6-aminomethyldihydrolipoyl-L-lysine + (6S)-5,6,7,8-tetrahydrofolate <=> a [glycine-cleavage complex H protein] N6-dihydrolipoyl-L-lysine + NH4(+) + (6R)-5,10-methylenetetrahydrofolate  (intracellular)
   Genes: MetaCyc_GCPW_2485_MONOMER or MetaCyc_GCPW_2232_MONOMER

175. MNXR23378_i, EC 1.8.1.4
   H(+) + NADH(2-) + a [glycine-cleavage complex H protein] N6-lipoyl-L-lysine <=> a [glycine-cleavage complex H protein] N6-dihydrolipoyl-L-lysine + NAD(+)  (intracellular)

176. MNXR23951_i, EC 1.3.1.9
   H(+) + NADH(2-) + a trans-Δ2-decenoyl-[acp] <=> a decanoyl-[acp] + NAD(+)  (intracellular)

177. MNXR37883_i, EC 2.3.1.41
   CO(2) + a 3-oxo-dodecanoyl-[acp] + holo-[acyl-carrier protein] <=> a decanoyl-[acp] + a malonyl-[acp]  (intracellular)
   Genes: MetaCyc_GCPW_289_MONOMER

178. MNXR63795_i, EC 2.3.1.41
   H(+) + a decanoyl-[acp] + malonyl-CoA <=> CoA + CO(2) + a 3-oxo-dodecanoyl-[acp]  (intracellular)
   Genes: MetaCyc_GCPW_3384_MONOMER or MetaCyc_GCPW_289_MONOMER

179. MNXR23874_i, EC 1.1.1.100
   H(+) + NADPH + a 3-oxo-dodecanoyl-[acp] <=> a (R)-3-hydroxydodecanoyl-[acp] + NADP(+)  (intracellular)
   Genes: MetaCyc_GCPW_2062_MONOMER

180. MNXR23875_i, EC 4.2.1.59
   H2O + a trans dodec-2-enoyl-[acp] <=> a (R)-3-hydroxydodecanoyl-[acp]  (intracellular)

181. MNXR36761_i, EC 1.14.13.-
   H2O + NADP(+) + 6-methoxy-2-octaprenylhydroquinone <=> H(+) + 2-methoxy-6-(all-trans-octaprenyl)phenol + dioxygen + NADPH  (intracellular)
   Genes: MetaCyc_GCPW_716_MONOMER

182. MNXR64122_i, EC 1.14.14.1
   5'-hydroxycotinine + H2O + an oxidized flavoprotein <=> a reduced flavoprotein + dioxygen + (-)-cotinine  (intracellular)
   Genes: MetaCyc_GCPW_4198_MONOMER

183. MNXR23496_i, EC 1.14.14.1
   H2O + an oxidized flavoprotein + 3,4-dihydroxybenzaldehyde <=> a reduced flavoprotein + dioxygen + 4-hydroxybenzaldehyde  (intracellular)
   Genes: MetaCyc_GCPW_4198_MONOMER

184. MNXR23379_i, EC 1.14.14.1
   hydroxyacetone + H2O + an oxidized flavoprotein <=> a reduced flavoprotein + acetone + dioxygen  (intracellular)
   Genes: MetaCyc_GCPW_4198_MONOMER

185. MNXR64127_i, EC 1.14.14.1
   N'-hydroxymethyl-norcotinine + H2O + an oxidized flavoprotein <=> a reduced flavoprotein + dioxygen + (-)-cotinine  (intracellular)
   Genes: MetaCyc_GCPW_4198_MONOMER

186. MNXR21195_i, EC 1.14.14.1
   H2O + an oxidized flavoprotein + formaldehyde + N-acetylserotonin <=> melatonin + a reduced flavoprotein + dioxygen  (intracellular)
   Genes: MetaCyc_GCPW_4198_MONOMER

187. MNXR64120_i, EC 1.14.14.1
   H2O + an oxidized flavoprotein + trans-3-hydroxycotinine <=> a reduced flavoprotein + dioxygen + (-)-cotinine  (intracellular)
   Genes: MetaCyc_GCPW_4198_MONOMER

188. MNXR24636_i, EC 1.14.14.1
   H2O + an oxidized flavoprotein + 2'-hydroxynicotine <=> (S)-nicotine + a reduced flavoprotein + dioxygen  (intracellular)
   Genes: MetaCyc_GCPW_4198_MONOMER

189. MNXR24689_i, EC 1.14.14.1
   (S)-nicotine + a reduced flavoprotein <=> nicotine-Δ1'5'-iminium ion + an oxidized flavoprotein  (intracellular)
   Genes: MetaCyc_GCPW_4198_MONOMER

190. MNXR64130_i, EC 1.14.14.1
   hydroxybupropion + H2O + an oxidized flavoprotein <=> a reduced flavoprotein + dioxygen + bupropion  (intracellular)
   Genes: MetaCyc_GCPW_4198_MONOMER

191. alkane,reduced-flavoprotein:oxygen oxidoreductase (RH-hydroxylating), EC 1.14.14.1
   H2O + an oxidized flavoprotein + a primary alcohol <=> a reduced flavoprotein + A + dioxygen  (intracellular)
   Genes: MetaCyc_GCPW_281_MONOMER or MetaCyc_GCPW_4198_MONOMER

192. MNXR62772_i, EC 1.14.14.1
   D-mannopyranose + H2O + an oxidized flavoprotein <=> a reduced flavoprotein + 1,5-anhydro-D-mannitol + dioxygen  (intracellular)
   Genes: MetaCyc_GCPW_4198_MONOMER

193. 1,5-anhydro-D-mannitol:NADP+ oxidoreductase, EC 1.1.1.292
   H(+) + 1,5-anhydro-D-fructose + NADPH <=> 1,5-anhydro-D-mannitol + NADP(+)  (intracellular)

194. MNXR12304_i, EC 1.14.13.8
   nicotine N(1')-oxide + H2O + NADP(+) <=> (S)-nicotine + dioxygen + NADPH  (intracellular)
   Genes: MetaCyc_GCPW_4196_MONOMER

195. L-phenylalanine,tetrahydrobiopterin:oxygen oxidoreductase(4-hydroxylating), EC 1.14.16.1
   5,6,7,8-tetrahydrobiopterin + dioxygen + L-phenylalanine <=> 4a-hydroxytetrahydrobiopterin + L-tyrosine zwitterion  (intracellular)

196. R07465
   2-iminoacetate + C15815 + L-tyrosine zwitterion <=> 4-methyl-5-(2-phosphonatooxyethyl)thiazole(2-)  (intracellular)
   Genes: Marme_1905

197. R07464
   4-methyl-5-(2-phosphonatooxyethyl)thiazole(2-) <=> C15815 + 1-deoxy-D-xylulose 5-phosphate(2-) + L-tyrosine zwitterion  (intracellular)
   Genes: Marme_1905 or Marme_1906

198. MNXR26404_i, EC 1.14.18.1
   dioxygen + L-tyrosine zwitterion <=> L-dopaquinone zwitterion + H2O  (intracellular)
   Genes: MetaCyc_GCPW_4061_MONOMER

199. MNXR23209_i, EC 1.10.3.1
   2 H2O + 2 3-(2-propenoic acid)-o-benzoquinone <=> dioxygen + 2 cis-caffeate  (intracellular)
   Genes: MetaCyc_GCPW_4061_MONOMER

200. MNXR26467_i, EC 1.7.3.3
   H(+) + urate + H2O + dioxygen <=> 5-hydroxyisouric acid + hydrogen peroxide  (intracellular)
   Genes: MetaCyc_GCPW_798_MONOMER

201. MNXR61914_i, EC 1.9.3.1
   2 H2O + 4 ferricytochrome c <=> 4 a reduced c-type cytochrome + dioxygen  (intracellular)

202. MNXR61915_i, EC 1.11.1.5
   2 H2O + 2 ferricytochrome c <=> 2 a reduced c-type cytochrome + hydrogen peroxide  (intracellular)
   Genes: MetaCyc_GCPW_348_MONOMER or MetaCyc_GCPW_2380_MONOMER

203. MNXR61976_i, EC 1.7.2.-
   H2O + 2 ferricytochrome c + hydroxylamine <=> 5 H(+) + nitrite + 2 a reduced c-type cytochrome  (intracellular)

204. MNXR63084_i
   a reduced c-type cytochrome + an oxidized cytochrome c554 <=> a reduced cytochrome c554 + ferricytochrome c  (intracellular)

205. MNXR61920_i, EC 1.1.2.4
   2 H(+) + 2 a reduced c-type cytochrome + pyruvate <=> 2 ferricytochrome c + (R)-lactate  (intracellular)
   Genes: MetaCyc_GCPW_2100_MONOMER

206. MNXR61449_i, EC 1.10.2.2
   2 a reduced c-type cytochrome + L-glutamine residue <=> an ubiquinol + 2 ferricytochrome c  (intracellular)
   Genes: MetaCyc_GCPW_1846_MONOMER

207. MNXR63907_i, EC 1.10.3.10
   8 H(+) + 2 H2O + 2 L-glutamine residue <=> 8 H(+) + 2 an ubiquinol + dioxygen  (intracellular)
   Genes: MetaCyc_GCPW_147_MONOMER or MetaCyc_GCPW_148_MONOMER or MetaCyc_GCPW_149_MONOMER or MetaCyc_GCPW_150_MONOMER

208. MNXR63940_i, EC 1.7.99.4
   nitrite + H2O + L-glutamine residue <=> an ubiquinol + nitrate  (intracellular)
   Genes: MetaCyc_GCPW_3960_MONOMER

209. MNXR62587_i, EC 1.10.3.10, 1.10.3.11
   5 H(+) + 2 H2O + 2 L-glutamine residue <=> 5 H(+) + 2 an ubiquinol + dioxygen  (intracellular)
   Genes: MetaCyc_GCPW_147_MONOMER or MetaCyc_GCPW_321_MONOMER or MetaCyc_GCPW_322_MONOMER or MetaCyc_GCPW_2694_MONOMER or MetaCyc_GCPW_2695_MONOMER

210. MNXR63906_i, EC 1.10.3.-
   4 H(+) + 2 H2O + 2 L-glutamine residue <=> 4 H(+) + 2 an ubiquinol + dioxygen  (intracellular)
   Genes: MetaCyc_GCPW_147_MONOMER or MetaCyc_GCPW_321_MONOMER or MetaCyc_GCPW_322_MONOMER or MetaCyc_GCPW_2694_MONOMER or MetaCyc_GCPW_2695_MONOMER

211. MNXR20883_i, EC 1.13.11.8
   H(+) + 6-chloro-2-hydroxy-4-carboxymuconate-6-semialdehyde <=> dioxygen + 5-chloroprotocatechuate  (intracellular)
   Genes: MetaCyc_GCPW_861_MONOMER

212. MNXR62055_i, EC 1.14.-.-
   H2O + 3-demethylubiquinol-8 + an oxidized electron acceptor <=> 5-methoxy-2-methyl-3-octaprenylhydroquinone + AH2 + dioxygen  (intracellular)
   Genes: MetaCyc_GCPW_716_MONOMER

213. MNXR36762_i, EC 2.1.1.201
   H(+) + 5-methoxy-2-methyl-3-octaprenylhydroquinone + S-adenosyl-L-homocysteine <=> S-adenosyl-L-methionine + 6-methoxy-2-octaprenylhydroquinone  (intracellular)
   Genes: MetaCyc_GCPW_3558_MONOMER

214. R02961, EC 2.1.1.72
   H(+) + DNA-6-Methyl-Amino-Purines + S-adenosyl-L-homocysteine <=> DNA-Adenines + S-adenosyl-L-methionine  (intracellular)
   Genes: MetaCyc_GCPW_2294_MONOMER

215. MNXR23690_i, EC 2.1.1.163
   H(+) + menaquinone-7 + S-adenosyl-L-homocysteine <=> demethylmenaquinone-7 + S-adenosyl-L-methionine  (intracellular)
   Genes: MetaCyc_GCPW_3558_MONOMER

216. MNXR23710_i, EC 2.1.1.163
   H(+) + S-adenosyl-L-homocysteine + menaquinol-6 <=> S-adenosyl-L-methionine + demethylmenaquinol-6  (intracellular)
   Genes: MetaCyc_GCPW_3558_MONOMER

217. MNXR710_i, EC 2.1.1.163
   H(+) + S-adenosyl-L-homocysteine + menaquinol-8 <=> S-adenosyl-L-methionine + 2-demethylmenaquinol-8  (intracellular)
   Genes: MetaCyc_GCPW_3558_MONOMER

218. MNXR57386_i, EC 2.1.1.171
   H(+) + N2-methylguanine966 in 16S rRNA + S-adenosyl-L-homocysteine <=> guanine966 in 16S rRNA + S-adenosyl-L-methionine  (intracellular)
   Genes: MetaCyc_GCPW_2626_MONOMER or MetaCyc_GCPW_4130_MONOMER

219. MNXR49698_i, EC 2.1.1.-
   S-adenosyl-L-homocysteine + a methylated methyl acceptor <=> S-adenosyl-L-methionine + a demethylated methyl acceptor  (intracellular)

220. MNXR57541_i, EC 2.1.1.221
   H(+) + S-adenosyl-L-homocysteine + N1-methylguanine9 in tRNA <=> guanine9 in tRNA + S-adenosyl-L-methionine  (intracellular)
   Genes: MetaCyc_GCPW_705_MONOMER

221. MNXR57540_i, EC 2.1.1.228
   H(+) + S-adenosyl-L-homocysteine + N1-methylguanine37 in tRNA <=> guanine37 in tRNA + S-adenosyl-L-methionine  (intracellular)
   Genes: MetaCyc_GCPW_705_MONOMER

222. MNXR63990_i, EC 2.8.1.8
   2 5'-deoxyadenosine + 2 L-methionine zwitterion + a [lipoyl-carrier protein] N6-lipoyl-L-lysine <=> 2 S-adenosyl-L-methionine + a [lipoyl-carrier protein] N6-octanoyl-L-lysine + 2 hydrogen sulfide  (intracellular)
   Genes: MetaCyc_GCPW_1514_MONOMER

223. MNXR62756_i, EC 2.3.1.-
   a [glycine-cleavage complex H protein] N6-octanoyl-L-lysine + lipoylprotein <=> a [lipoyl-carrier protein] N6-octanoyl-L-lysine + glycine cleavage system lipoyl carrier  (intracellular)

224. MNXR63877_i
   ATP + octanoate + lipoylprotein <=> diphosphate(3-) + AMP + a [lipoyl-carrier protein] N6-octanoyl-L-lysine  (intracellular)

225. MNXR63989_i, EC 2.3.1.181
   an octanoyl-[acp] + lipoylprotein <=> a [lipoyl-carrier protein] N6-octanoyl-L-lysine + holo-[acyl-carrier protein]  (intracellular)
   Genes: MetaCyc_GCPW_1513_MONOMER

226. MNXR37668_i, EC 6.2.1.20
   ATP + octanoate + holo-[acyl-carrier protein] <=> diphosphate(3-) + AMP + an octanoyl-[acp]  (intracellular)
   Genes: MetaCyc_GCPW_980_MONOMER

227. MNXR23950_i, EC 1.3.1.9
   H(+) + NADH(2-) + a trans oct-2-enoyl-[acp] <=> an octanoyl-[acp] + NAD(+)  (intracellular)

228. MNXR62757_i, EC 2.3.1.181
   holo-[acyl-carrier protein] + a [glycine-cleavage complex H protein] N6-octanoyl-L-lysine <=> an octanoyl-[acp] + glycine cleavage system lipoyl carrier  (intracellular)
   Genes: MetaCyc_GCPW_1513_MONOMER

229. MNXR37882_i, EC 2.3.1.41
   CO(2) + a 3-oxo-decanoyl-[acp] + holo-[acyl-carrier protein] <=> an octanoyl-[acp] + a malonyl-[acp]  (intracellular)
   Genes: MetaCyc_GCPW_289_MONOMER

230. MNXR63794_i, EC 2.3.1.41
   H(+) + an octanoyl-[acp] + malonyl-CoA <=> CoA + CO(2) + a 3-oxo-decanoyl-[acp]  (intracellular)
   Genes: MetaCyc_GCPW_3384_MONOMER or MetaCyc_GCPW_289_MONOMER

231. MNXR23871_i, EC 1.1.1.100
   H(+) + NADPH + a 3-oxo-decanoyl-[acp] <=> NADP(+) + an (R)-3-hydroxydecanoyl-[acp]  (intracellular)
   Genes: MetaCyc_GCPW_2062_MONOMER

232. MNXR20342_i, EC 4.2.1.59
   H2O + a trans-Δ2-decenoyl-[acp] <=> an (R)-3-hydroxydecanoyl-[acp]  (intracellular)

233. N,N-dimethylaniline,NADPH:oxygen oxidoreductase(N-oxide-forming), EC 1.14.13.8
   H2O + N,N-dimethylaniline N-oxide + NADP(+) <=> H(+) + dioxygen + N,N-dimethylaniline + NADPH  (intracellular)
   Genes: MetaCyc_GCPW_4196_MONOMER

234. sarcosine:oxygen oxidoreductase (deaminating), EC 1.4.3.19
   H2O + sarcosine + dioxygen <=> hydrogen peroxide + methylammonium + glyoxylate  (intracellular)
   Genes: MetaCyc_GCPW_1737_MONOMER or MetaCyc_GCPW_1738_MONOMER or MetaCyc_GCPW_1739_MONOMER or MetaCyc_GCPW_1740_MONOMER or MetaCyc_GCPW_2484_MONOMER or MetaCyc_GCPW_2486_MONOMER

235. MNXR22522_i
   2 H2O + acetyl-CoA(4-) <=> 5 H(+) + CoA + glyoxylate  (intracellular)

236. glycine:NAD+ oxidoreductase (deaminating), EC 1.4.1.1, 1.4.1.10
   H2O + glycine + NAD(+) <=> H(+) + NADH(2-) + NH4(+) + glyoxylate  (intracellular)
   Genes: MetaCyc_GCPW_2229_MONOMER

237. MNXR3074_i, EC 4.1.3.1
   D-threo-isocitrate(3-) <=> succinate(2-) + glyoxylate  (intracellular)
   Genes: MetaCyc_GCPW_1299_MONOMER

238. MNXR62931_i, EC 1.4.3.19
   H(+) + 2-iminoacetate + H2O <=> NH4(+) + glyoxylate  (intracellular)

239. RXN-13990
   L-4-hydroxy-2-keto-glutarate: C5H4O6 <=> glyoxylate + pyruvate  (intracellular)

240. 2-Acetolactate pyruvate-lyase (carboxylating), EC 2.2.1.6
   pyruvate + 2-Hydroxyethyl-ThPP <=> H(+) + 2-acetyllactate + Thiamine diphosphate  (intracellular)
   Genes: Marme_1197 or Marme_1198

241. MNXR63289_i
   H(+) + 2-acetyllactate + an oxidized electron acceptor <=> CO(2) + butane-2,3-dione + AH2  (intracellular)

242. MNXR63425_i, EC 1.5.1.-
   4 H(+) + 2 4-hydroxy-1-pyrroline-2-carboxylate + AH2 <=> 2 cis-4-hydroxy-D-proline zwitterion + an oxidized electron acceptor  (intracellular)

243. NADPH:acceptor oxidoreductase, EC 1.6.99.1, 1.6.99.6
   H(+) + NADPH + an oxidized electron acceptor <=> AH2 + NADP(+)  (intracellular)
   Genes: MetaCyc_GCPW_1660_MONOMER

244. ammonia monooxygenase, EC 1.14.99.39
   H2O + hydroxylamine + an oxidized electron acceptor <=> NH4(+) + AH2 + dioxygen  (intracellular)

245. D-amino-acid:(acceptor) oxidoreductase (deaminating), EC 1.4.99.1
   H2O + a D-amino acid + an oxidized electron acceptor <=> H(+) + NH4(+) + AH2 + a 2-oxocarboxylate  (intracellular)
   Genes: MetaCyc_GCPW_35_MONOMER or MetaCyc_GCPW_38_MONOMER or MetaCyc_GCPW_473_MONOMER

246. MNXR62255_i
   2 H(+) + ascorbate + an oxidized electron acceptor <=> AH2 + Ascorbate radical  (intracellular)

247. MNXR57496_i, EC 1.11.1.11
   H(+) + ascorbate + L-dehydroascorbate <=> 2 Ascorbate radical  (intracellular)

248. MNXR56782_i, EC 1.11.1.11
   2 H2O + 2 Ascorbate radical <=> 2 H(+) + 2 ascorbate + hydrogen peroxide  (intracellular)

249. MNXR22154_i, EC 1.11.1.11
   H(+) + 2 ascorbate + hydrogen peroxide <=> ascorbate + 2 H2O + L-dehydroascorbate  (intracellular)

250. MNXR22392_i
   H(+) + H2O + L-dehydroascorbate <=> dehydroascorbate (bicyclic form)  (intracellular)

251. MNXR22391_i
   H(+) + 2,3-diketogulonate <=> dehydroascorbate (bicyclic form)  (intracellular)

252. MNXR22393_i
   3 H(+) + L-threonate + oxalate(2-) <=> hydrogen peroxide + dehydroascorbate (bicyclic form)  (intracellular)

253. MNXR22397_i
   3 H(+) + cyclic-2,3-O-oxalyl-L-threonate <=> dehydroascorbate (bicyclic form)  (intracellular)

254. Monocarboxylic acid amide amidohydrolase, EC 3.5.1.4
   H2O + monocarboxylic acid amide <=> H(+) + NH4(+) + fatty acid anion  (intracellular)
   Genes: MetaCyc_GCPW_159_MONOMER or MetaCyc_GCPW_3704_MONOMER

255. MNXR63930_i, EC 6.2.1.20
   ATP + fatty acid anion + holo-[acyl-carrier protein] <=> diphosphate(3-) + AMP + a 2,3,4-saturated fatty acyl-[acp]  (intracellular)
   Genes: MetaCyc_GCPW_980_MONOMER

256. MNXR20330_i, EC 1.3.1.9
   H(+) + NADH(2-) + a trans-2-enoyl-[acyl-carrier protein] <=> a 2,3,4-saturated fatty acyl-[acp] + NAD(+)  (intracellular)

257. MNXR20331_i, EC 1.3.1.10
   H(+) + a trans-2-enoyl-[acyl-carrier protein] + NADPH <=> NADP(+) + a 2,3,4-saturated fatty acyl-[acp]  (intracellular)

258. MNXR63931_i, EC 2.3.1.51
   a 1,2-diacylglycerol-3-phosphate + holo-[acyl-carrier protein] <=> 1-acyl-sn-glycerol 3-phosphate + a 2,3,4-saturated fatty acyl-[acp]  (intracellular)
   Genes: MetaCyc_GCPW_497_MONOMER

259. acyl-ACP:1-acyl-sn-glycerol-3-phosphate 2-O-acyltransferase, EC 2.3.1.51
   a 1,2-diacylglycerol-3-phosphate + holo-[acyl-carrier protein] <=> 1-acyl-sn-glycerol 3-phosphate + acyl-[acyl-carrier protein]  (intracellular)
   Genes: MetaCyc_GCPW_497_MONOMER

260. acyl-ACP:sn-glycerol-3-phosphate 1-O-acyltransferase, EC 2.3.1.15
   sn-glycerol 3-phosphate(2-) + acyl-[acyl-carrier protein] <=> 1-acyl-sn-glycerol 3-phosphate + holo-[acyl-carrier protein]  (intracellular)

261. MNXR62886_i, EC 6.2.1.20
   stearate + ATP + holo-[acyl-carrier protein] <=> diphosphate(3-) + AMP + a stearoyl-[acp]  (intracellular)

262. MNXR63775_i, EC 3.1.2.14
   H2O + a stearoyl-[acp] <=> H(+) + stearate + holo-[acyl-carrier protein]  (intracellular)

263. MNXR37224_i, EC 2.3.1.-
   (KDO)2-(palmitoleoyl)-lipid IVA + holo-[acyl-carrier protein] <=> a palmitoleoyl-[acp] + (KDO)2-lipid IVA  (intracellular)

264. MNXR37888_i, EC 3.1.2.14
   H2O + a palmitoleoyl-[acp] <=> H(+) + holo-[acyl-carrier protein] + palmitoleate  (intracellular)

265. MNXR38093_i, EC 2.3.1.191
   H(+) + UDP-2,3-bis(3-hydroxytetradecanoyl)-D-glucosamine(2-) + holo-[acyl-carrier protein] <=> UDP-3-O-[(3R)-3-hydroxytetradecanoyl]-D-glucosamine(1-) + an (3R)-3-hydroxymyristoyl-[acp]  (intracellular)
   Genes: MetaCyc_GCPW_1185_MONOMER

266. MNXR23879_i, EC 4.2.1.59
   H2O + a trans tetradec-2-enoyl-[acp] <=> an (3R)-3-hydroxymyristoyl-[acp]  (intracellular)
   Genes: MetaCyc_GCPW_1186_MONOMER

267. MNXR23878_i, EC 1.1.1.100
   H(+) + NADPH + a 3-oxo-myristoyl-[acp] <=> NADP(+) + an (3R)-3-hydroxymyristoyl-[acp]  (intracellular)
   Genes: MetaCyc_GCPW_2062_MONOMER

268. MNXR38095_i, EC 2.3.1.129
   UDP-N-acetyl-alpha-D-glucosamine(2-) + an (3R)-3-hydroxymyristoyl-[acp] <=> UDP-3-O-[(3R)-3-hydroxytetradecanoyl]-N-acetyl-alpha-D-glucosamine + holo-[acyl-carrier protein]  (intracellular)
   Genes: MetaCyc_GCPW_1187_MONOMER

269. MNXR62451_i, EC 1.2.1.80
   H(+) + NADPH + a stearoyl-[acp] <=> octadecanal + NADP(+) + holo-[acyl-carrier protein]  (intracellular)

270. MNXR62898_i, EC 4.1.99.-
   H2O + octadecanal <=> H(+) + heptadecane + formate  (intracellular)

271. Octadecanal alkane-lyase, EC 4.1.99.5
   H2O + heptadecane + formate + 2 NADP(+) <=> H(+) + octadecanal + dioxygen + 2 NADPH  (intracellular)

272. MNXR62642_i, EC 1.17.3.2
   H2O + A + 2 dioxygen <=> 2 H(+) + 2 superoxide + a primary alcohol  (intracellular)
   Genes: MetaCyc_GCPW_2948_MONOMER

273. MNXR61450_i, EC 1.11.1.15
   [protein]-disulfide + H2O + a primary alcohol <=> alkyl hydroperoxide + 2 peptidyl-cysteine  (intracellular)
   Genes: MetaCyc_GCPW_3073_MONOMER or MetaCyc_GCPW_3858_MONOMER

274. MNXR63926_i, EC 1.11.1.15
   thioredoxin + alkyl hydroperoxide <=> thioredoxin disulfide + H2O + a primary alcohol  (intracellular)
   Genes: MetaCyc_GCPW_1163_MONOMER or MetaCyc_GCPW_3073_MONOMER or MetaCyc_GCPW_3858_MONOMER

275. Glycerophosphodiester glycerophosphohydrolase, EC 3.1.4.46
   H2O + glycerol 1-phosphodiester <=> H(+) + sn-glycerol 3-phosphate(2-) + a primary alcohol  (intracellular)
   Genes: MetaCyc_GCPW_3749_MONOMER

276. Carboxylic-ester hydrolase, EC 3.1.1.1
   H(+) + fatty acid anion + a primary alcohol <=> carboxylic ester + H2O  (intracellular)
   Genes: MetaCyc_GCPW_220_MONOMER or MetaCyc_GCPW_680_MONOMER or MetaCyc_GCPW_3336_MONOMER

277. phosphate-monoester phosphohydrolase, EC 3.1.3.1, 3.1.3.2
   a primary alcohol + phosphate <=> phosphate monoester (0) + H2O  (intracellular)
   Genes: MetaCyc_GCPW_2048_MONOMER

278. MNXR55516_i, EC 1.1.5.3, 1.1.99.5
   Ubiquinone-8 + sn-glycerol 3-phosphate(2-) <=> ubiquinol-8 + glycerone phosphate  (intracellular)
   Genes: MetaCyc_GCPW_2300_MONOMER or MetaCyc_GCPW_2736_MONOMER or MetaCyc_GCPW_2740_MONOMER or MetaCyc_GCPW_2741_MONOMER or MetaCyc_GCPW_2742_MONOMER or MetaCyc_GCPW_2743_MONOMER or MetaCyc_GCPW_584_MONOMER

279. MNXR49865_i, EC 1.1.5.3
   glycerone phosphate + an electron-transfer-related quinol <=> an electron-transfer-related quinone + sn-glycerol 3-phosphate(2-)  (intracellular)
   Genes: MetaCyc_GCPW_2300_MONOMER or MetaCyc_GCPW_2736_MONOMER or MetaCyc_GCPW_2740_MONOMER or MetaCyc_GCPW_2741_MONOMER or MetaCyc_GCPW_2742_MONOMER or MetaCyc_GCPW_2743_MONOMER or MetaCyc_GCPW_584_MONOMER

280. MNXR63856_i
   sn-glycerol 1-phosphate(2-) + a diacylglycerol prolipoprotein <=> a prolipoprotein + sn-glycerol 3-phosphate(2-)  (intracellular)
   Genes: MetaCyc_GCPW_727_MONOMER

281. MNXR61799_i, EC 3.4.23.36
   a prolipoprotein + H2O <=> a cleaved lipoprotein signal peptide + lipoprotein  (intracellular)
   Genes: MetaCyc_GCPW_302_MONOMER

282. MNXR61474_i, EC 1.8.4.12
   thioredoxin + a protein-L-methionine-(R)-S-oxide <=> thioredoxin disulfide + H2O + L-methionine zwitterion  (intracellular)
   Genes: MetaCyc_GCPW_2355_MONOMER

283. MNXR57577_i, EC 4.1.99.17
   3 H(+) + 5'-deoxyadenosine + formate + L-methionine zwitterion + 4-amino-2-methyl-5-phosphonatomethylpyrimidine(2-) + carbon monoxide <=> S-adenosyl-L-methionine + 5-amino-1-(5-phosphonato-D-ribosyl)imidazol-3-ium  (intracellular)
   Genes: MetaCyc_GCPW_1953_MONOMER

284. MNXR24845_i, EC 2.1.1.33
   S-adenosyl-L-homocysteine + N7-methylguanine46 in tRNA <=> guanine46 in tRNA + S-adenosyl-L-methionine  (intracellular)
   Genes: MetaCyc_GCPW_617_MONOMER

285. MNXR9219_i, EC 2.1.1.196
   2 H(+) + S-adenosyl-L-methionine + cobalt-precorrin-7 <=> CO(2) + S-adenosyl-L-homocysteine + cobalt-precorrin-8x  (intracellular)
   Genes: MetaCyc_GCPW_1271_MONOMER

286. MNXR37818_i
   cobalt-precorrin-8x <=> cobyrinate  (intracellular)
   Genes: MetaCyc_GCPW_1270_MONOMER

287. MNXR63614_i, EC 6.3.5.11
   2 H2O + 2 ATP + 2 L-glutamine zwitterion + cobyrinate <=> 3 H(+) + 2 ADP + 2 L-glutamate + 2 phosphate + cob(II)yrinic acid a,c diamide(4-)  (intracellular)
   Genes: MetaCyc_GCPW_1267_MONOMER or MetaCyc_GCPW_3297_MONOMER or MetaCyc_GCPW_4325_MONOMER

288. MNXR62101_i, EC 1.16.8.1
   3 H(+) + flavin mononucleotide + 2 cob(I)yrinate a,c-diamide <=> FMNH2 + 2 cob(II)yrinic acid a,c diamide(4-)  (intracellular)
   Genes: MetaCyc_GCPW_3225_MONOMER

289. MNXR23444_i, EC 1.14.99.40
   H(+) + NADH(2-) + FMNH2 + dioxygen <=> 5,6-dimethylbenzimidazole + D-erythrose 4-phosphate(2-) + unknown + NAD(+)  (intracellular)
   Genes: MetaCyc_GCPW_3225_MONOMER

290. MNXR23949_i, EC 1.3.1.9
   H(+) + NADH(2-) + a trans hex-2-enoyl-[acp] <=> a hexanoyl-[acp] + NAD(+)  (intracellular)

291. MNXR37881_i, EC 2.3.1.41
   CO(2) + a 3-oxo-octanoyl-[acp] + holo-[acyl-carrier protein] <=> a malonyl-[acp] + a hexanoyl-[acp]  (intracellular)
   Genes: MetaCyc_GCPW_289_MONOMER

292. MNXR64076_i, EC 2.3.1.179
   a cis,cis-delta15,27-C46:2-[acp] + a malonyl-[acp] <=> a cis,cis-delta17,29-3-oxo-C48:2-[acp] + CO(2) + holo-[acyl-carrier protein]  (intracellular)
   Genes: MetaCyc_GCPW_24_MONOMER or MetaCyc_GCPW_2064_MONOMER

293. MNXR64079_i, EC 1.1.1.100
   H(+) + a cis,cis-delta17,29-3-oxo-C48:2-[acp] + NADPH <=> a cis,cis-delta17,29-3-hydroxyC48:2-[acp] + NADP(+)  (intracellular)
   Genes: MetaCyc_GCPW_2062_MONOMER or MetaCyc_GCPW_133_MONOMER or MetaCyc_GCPW_167_MONOMER or MetaCyc_GCPW_784_MONOMER or MetaCyc_GCPW_1661_MONOMER or MetaCyc_GCPW_1665_MONOMER or MetaCyc_GCPW_1699_MONOMER or MetaCyc_GCPW_1701_MONOMER or MetaCyc_GCPW_1728_MONOMER or MetaCyc_GCPW_3189_MONOMER or MetaCyc_GCPW_3428_MONOMER or MetaCyc_GCPW_3707_MONOMER or MetaCyc_GCPW_3970_MONOMER

294. reduced-riboflavin:NADP+ oxidoreductase, EC 1.5.1.30, 1.5.1.41
   2 H(+) + riboflavin + NADPH <=> H(+) + reduced riboflavin + NADP(+)  (intracellular)
   Genes: MetaCyc_GCPW_153_MONOMER or MetaCyc_GCPW_1397_MONOMER or MetaCyc_GCPW_1952_MONOMER or MetaCyc_GCPW_2420_MONOMER or MetaCyc_GCPW_2494_MONOMER or MetaCyc_GCPW_3148_MONOMER or MetaCyc_GCPW_3705_MONOMER

295. RXN-14014
   (4S)-4-hydroxy-2,3,4,5-tetrahydro-(2S)-dipicolinate + NADPH + H(+) <=> (S)-2,3,4,5-tetrahydrodipicolinate(2-) + NADP(+) + H2O  (intracellular)
   Genes: MetaCyc_GCPW_1036_MONOMER

296. MNXR13278_i, EC 1.2.1.-, 1.2.1.22
   H2O + NADP(+) + (S)-lactaldehyde <=> 2 H(+) + (S)-lactate + NADPH  (intracellular)